Biosynthesis of cofactors - Pseudomyxococcus hansupus
KEGG pathway mym01240
Organism: Pseudomyxococcus hansupus (Prokaryotes > Bacteria > Myxococcota > Pseudomyxococcus)
The steps and any description are KEGG's general ones. This genome's genes are matched to them by orthology.
Only part of this genome's gene assignments is listed here.
Class: Pathway map

## Heme biosynthesis, plants and bacteria, glutamate => heme (module M00121, complete in this genome)
1. L-Glutamate => L-Glutamyl-tRNA(Glu). tRNA(Glu) + L-Glutamate + ATP <=> L-Glutamyl-tRNA(Glu) + Diphosphate + AMP (R05578, EC 6.1.1.17). Catalysed by glutamyl-tRNA synthetase: A176_004355, A176_005718.
2. L-Glutamyl-tRNA(Glu) => (S)-4-Amino-5-oxopentanoate. L-Glutamyl-tRNA(Glu) + NADPH + H+ <=> (S)-4-Amino-5-oxopentanoate + tRNA(Glu) + NADP+ (R04109, EC 1.2.1.70). Catalysed by glutamyl-tRNA reductase: A176_004379.
3. (S)-4-Amino-5-oxopentanoate => 5-Aminolevulinate. 5-Aminolevulinate <=> (S)-4-Amino-5-oxopentanoate (R02272, EC 5.4.3.8). Catalysed by glutamate-1-semialdehyde 2,1-aminomutase: A176_006597.
4. 5-Aminolevulinate => Porphobilinogen. 2 5-Aminolevulinate <=> Porphobilinogen + 2 H2O (R00036, EC 4.2.1.24). Catalysed by porphobilinogen synthase: A176_002797.
5. Porphobilinogen => Hydroxymethylbilane. 4 Porphobilinogen + H2O <=> Hydroxymethylbilane + 4 Ammonia (R00084, EC 2.5.1.61). Catalysed by hydroxymethylbilane synthase: A176_004378.
6. Hydroxymethylbilane => Uroporphyrinogen III. Hydroxymethylbilane <=> Uroporphyrinogen III + H2O (R03165, EC 4.2.1.75). Catalysed by uroporphyrinogen-III synthase: A176_004377.
7. Uroporphyrinogen III => Coproporphyrinogen III. Uroporphyrinogen III <=> Coproporphyrinogen III + 4 CO2 (R03197, EC 4.1.1.37). Catalysed by uroporphyrinogen decarboxylase: A176_001536.
8. Coproporphyrinogen III => Protoporphyrinogen IX. Coproporphyrinogen III + Oxygen <=> Protoporphyrinogen IX + 2 CO2 + 2 H2O (R03220, EC 1.3.3.3). Catalysed by coproporphyrinogen III oxidase: A176_000085. Alternatively: Coproporphyrinogen III + 2 S-Adenosyl-L-methionine <=> Protoporphyrinogen IX + 2 CO2 + 2 L-Methionine + 2 5'-Deoxyadenosine (R06895, EC 1.3.98.3). Catalysed by oxygen-independent coproporphyrinogen III oxidase: A176_001408, A176_004126.
9. Protoporphyrinogen IX => Protoporphyrin. Protoporphyrinogen IX + 3 Oxygen <=> Protoporphyrin + 3 Hydrogen peroxide (R03222, EC 1.3.3.4). Catalysed by protoporphyrinogen/coproporphyrinogen III oxidase: A176_005707.
10. Protoporphyrin => Heme. Protoporphyrin + Fe2+ <=> Heme + 2 H+ (R00310, EC 4.98.1.1). Catalysed by protoporphyrin/coproporphyrin ferrochelatase: A176_005445.

## Pyrimidine ribonucleotide biosynthesis, UMP => UDP/UTP,CDP/CTP (module M00052, complete in this genome)
1. UMP <=> UDP. ATP + UMP <=> ADP + UDP (R00158, EC 2.7.4.22). Catalysed by uridylate kinase: A176_001569.
2. UDP <=> UTP. ATP + UDP <=> ADP + UTP (R00156, EC 2.7.4.6). Catalysed by nucleoside-diphosphate kinase: A176_003367.
3. UTP => CTP. ATP + UTP + Ammonia <=> ADP + Orthophosphate + CTP (R00571, EC 6.3.4.2). Catalysed by CTP synthase: A176_005872. Alternatively: ATP + UTP + L-Glutamine + H2O <=> ADP + Orthophosphate + CTP + L-Glutamate (R00573, EC 6.3.4.2). Catalysed by CTP synthase: A176_005872.
4. CTP <=> CDP. ATP + CDP <=> ADP + CTP (R00570, EC 2.7.4.6). Catalysed by nucleoside-diphosphate kinase: A176_003367.

## NAD biosynthesis, aspartate => quinolinate => NAD (module M00115, complete in this genome)
1. L-Aspartate => Iminoaspartate. L-Aspartate + Oxygen <=> Iminoaspartate + Hydrogen peroxide (R00481, EC 1.4.3.16). Catalysed by L-aspartate oxidase: A176_002270.
2. Iminoaspartate => Quinolinate. Quinolinate + 2 H2O + Orthophosphate <=> Iminoaspartate + Glycerone phosphate (R04292, EC 2.5.1.72). Catalysed by quinolinate synthase: A176_004436.
3. Quinolinate => Nicotinate D-ribonucleotide. Nicotinate D-ribonucleotide + Diphosphate + CO2 <=> Quinolinate + 5-Phospho-alpha-D-ribose 1-diphosphate (R03348, EC 2.4.2.19). Catalysed by nicotinate-nucleotide pyrophosphorylase (carboxylating): A176_002438.
4. Nicotinate D-ribonucleotide => Deamino-NAD+. ATP + Nicotinate D-ribonucleotide <=> Diphosphate + Deamino-NAD+ (R03005, EC 2.7.7.18). Catalysed by nicotinate-nucleotide adenylyltransferase: A176_002723.
5. Deamino-NAD+ => NAD+. ATP + Deamino-NAD+ + L-Glutamine + H2O <=> AMP + Diphosphate + NAD+ + L-Glutamate (R00257, EC 6.3.5.1). Catalysed by NAD+ synthase (glutamine-hydrolysing): A176_007707.

## Pantothenate biosynthesis, valine/L-aspartate => pantothenate (module M00119, complete in this genome)
1. L-Valine <=> 3-Methyl-2-oxobutanoic acid. L-Valine + 2-Oxoglutarate <=> 3-Methyl-2-oxobutanoic acid + L-Glutamate (R01214, EC 2.6.1.42). Catalysed by branched-chain amino acid aminotransferase: A176_004023.
2. 3-Methyl-2-oxobutanoic acid => 2-Dehydropantoate. 5,10-Methylenetetrahydrofolate + 3-Methyl-2-oxobutanoic acid + H2O <=> Tetrahydrofolate + 2-Dehydropantoate (R01226, EC 2.1.2.11). Catalysed by 3-methyl-2-oxobutanoate hydroxymethyltransferase: A176_004945.
3. 2-Dehydropantoate => (R)-Pantoate. (R)-Pantoate + NADP+ <=> 2-Dehydropantoate + NADPH + H+ (R02472, EC 1.1.1.169). Catalysed by 2-dehydropantoate 2-reductase: A176_003889.
4. New starting compound: L-Aspartate => beta-Alanine. L-Aspartate <=> beta-Alanine + CO2 (R00489, EC 4.1.1.11). Catalysed by aspartate 1-decarboxylase: A176_007729.
5. (R)-Pantoate + beta-Alanine => Pantothenate. ATP + (R)-Pantoate + beta-Alanine <=> AMP + Diphosphate + Pantothenate (R02473, EC 6.3.2.1). Catalysed by pantoate--beta-alanine ligase: A176_004944.

## Coenzyme A biosynthesis, pantothenate => CoA (module M00120, complete in this genome)
1. Pantothenate => D-4'-Phosphopantothenate. ATP + Pantothenate <=> ADP + D-4'-Phosphopantothenate (R03018, EC 2.7.1.33). Catalysed by type I pantothenate kinase: A176_004722; type III pantothenate kinase: A176_002753.
2. D-4'-Phosphopantothenate => (R)-4'-Phosphopantothenoyl-L-cysteine. CTP + D-4'-Phosphopantothenate + L-Cysteine <=> CMP + Diphosphate + (R)-4'-Phosphopantothenoyl-L-cysteine (R04231, EC 6.3.2.5). Catalysed by phosphopantothenoylcysteine decarboxylase / phosphopantothenate---cysteine ligase: A176_002507.
3. (R)-4'-Phosphopantothenoyl-L-cysteine => Pantetheine 4'-phosphate. (R)-4'-Phosphopantothenoyl-L-cysteine <=> Pantetheine 4'-phosphate + CO2 (R03269, EC 4.1.1.36). Catalysed by phosphopantothenoylcysteine decarboxylase / phosphopantothenate---cysteine ligase: A176_002507.
4. Pantetheine 4'-phosphate => Dephospho-CoA. ATP + Pantetheine 4'-phosphate <=> Diphosphate + Dephospho-CoA (R03035, EC 2.7.7.3). Catalysed by pantetheine-phosphate adenylyltransferase: A176_001554, A176_003561.
5. Dephospho-CoA => CoA. ATP + Dephospho-CoA <=> ADP + CoA (R00130, EC 2.7.1.24). Catalysed by dephospho-CoA kinase: A176_003988.

## Biotin biosynthesis, pimeloyl-ACP/CoA => biotin (module M00123, complete in this genome)
1. Pimeloyl-[acyl-carrier protein] => 8-Amino-7-oxononanoate. Pimeloyl-[acyl-carrier protein] + L-Alanine <=> 8-Amino-7-oxononanoate + Acyl-carrier protein + CO2 (R10124, EC 2.3.1.47). Catalysed by 8-amino-7-oxononanoate synthase: A176_003186, A176_005734.
2. New starting compound: Pimeloyl-CoA => 8-Amino-7-oxononanoate. Pimeloyl-CoA + L-Alanine <=> 8-Amino-7-oxononanoate + CoA + CO2 (R03210, EC 2.3.1.47). Catalysed by 8-amino-7-oxononanoate synthase: A176_003186, A176_005734.
3. 8-Amino-7-oxononanoate => 7,8-Diaminononanoate. S-Adenosyl-L-methionine + 8-Amino-7-oxononanoate <=> S-Adenosyl-4-methylthio-2-oxobutanoate + 7,8-Diaminononanoate (R03231, EC 2.6.1.62). Catalysed by adenosylmethionine---8-amino-7-oxononanoate aminotransferase: A176_006677.
4. 7,8-Diaminononanoate => Dethiobiotin. ATP + 7,8-Diaminononanoate + CO2 <=> ADP + Orthophosphate + Dethiobiotin (R03182, EC 6.3.3.3). Catalysed by dethiobiotin synthetase: A176_005733.
5. Dethiobiotin => Biotin. Dethiobiotin + Sulfur donor + 2 S-Adenosyl-L-methionine + 2 e- + 2 H+ <=> Biotin + 2 L-Methionine + 2 5'-Deoxyadenosine (R01078, EC 2.8.1.6). Catalysed by biotin synthase: A176_005735.

## Molybdenum cofactor biosynthesis, GTP => molybdenum cofactor (module M00880, complete in this genome)
1. GTP => (8S)-3',8-Cyclo-7,8-dihydroguanosine 5'-triphosphate. GTP + S-Adenosyl-L-methionine + Reduced acceptor <=> (8S)-3',8-Cyclo-7,8-dihydroguanosine 5'-triphosphate + 5'-Deoxyadenosine + L-Methionine + Acceptor (R09394, EC 4.1.99.22). Catalysed by GTP 3',8-cyclase: A176_002667, A176_006693.
2. (8S)-3',8-Cyclo-7,8-dihydroguanosine 5'-triphosphate => Precursor Z. (8S)-3',8-Cyclo-7,8-dihydroguanosine 5'-triphosphate + H2O <=> Precursor Z + Diphosphate (R11372, EC 4.6.1.17). Catalysed by cyclic pyranopterin monophosphate synthase: A176_005033.
3. Precursor Z => Molybdopterin. Precursor Z + 2 Thiocarboxy-[sulfur-carrier protein] <=> Molybdopterin + 2 Sulfur-carrier protein (R09395, EC 2.8.1.12). Catalysed by MoaE-MoaD fusion protein: A176_004474.
4. Molybdopterin => Adenylated molybdopterin. ATP + Molybdopterin <=> Diphosphate + Adenylated molybdopterin (R09726, EC 2.7.7.75). Catalysed by molybdopterin adenylyltransferase: A176_004266.
5. Adenylated molybdopterin => Molybdoenzyme molybdenum cofactor. Adenylated molybdopterin + Molybdate <=> Molybdoenzyme molybdenum cofactor + AMP + H2O (R09735, EC 2.10.1.1). Catalysed by molybdopterin molybdotransferase: A176_002689, A176_007109.

## Adenine ribonucleotide biosynthesis, IMP => ADP,ATP (module M00049, complete in this genome)
1. IMP => N6-(1,2-Dicarboxyethyl)-AMP. GTP + IMP + L-Aspartate <=> GDP + Orthophosphate + N6-(1,2-Dicarboxyethyl)-AMP (R01135, EC 6.3.4.4). Catalysed by adenylosuccinate synthase: A176_004420.
2. N6-(1,2-Dicarboxyethyl)-AMP => AMP. N6-(1,2-Dicarboxyethyl)-AMP <=> Fumarate + AMP (R01083, EC 4.3.2.2). Catalysed by adenylosuccinate lyase: A176_004919.
3. AMP => ADP. ATP + AMP <=> 2 ADP (R00127, EC 2.7.4.3). Catalysed by adenylate kinase: A176_003627.
4. ADP => ATP. ATP + NDP <=> ADP + Nucleoside triphosphate (R00331, EC 2.7.4.6). Catalysed by nucleoside-diphosphate kinase: A176_003367.

## C1-unit interconversion, prokaryotes (module M00140, complete in this genome)
1. Tetrahydrofolate => 5,10-Methylenetetrahydrofolate. 5,10-Methylenetetrahydrofolate + Glycine + H2O <=> Tetrahydrofolate + L-Serine (R00945, EC 2.1.2.1). Catalysed by glycine hydroxymethyltransferase: A176_002126.
2. 5,10-Methylenetetrahydrofolate <=> 5,10-Methenyltetrahydrofolate. 5,10-Methylenetetrahydrofolate + NADP+ <=> 5,10-Methenyltetrahydrofolate + NADPH (R01220, EC 1.5.1.5). Catalysed by methylenetetrahydrofolate dehydrogenase (NADP+) / methenyltetrahydrofolate cyclohydrolase: A176_003976, A176_004835.
3. 5,10-Methenyltetrahydrofolate <=> 10-Formyltetrahydrofolate. 5,10-Methenyltetrahydrofolate + H2O <=> 10-Formyltetrahydrofolate + H+ (R01655, EC 3.5.4.9). Catalysed by methylenetetrahydrofolate dehydrogenase (NADP+) / methenyltetrahydrofolate cyclohydrolase: A176_003976, A176_004835.
4. 10-Formyltetrahydrofolate => Tetrahydrofolate. Tetrahydrofolate + Formate + ATP <=> ADP + Orthophosphate + 10-Formyltetrahydrofolate (R00943, EC 6.3.4.3). Catalysed by formate--tetrahydrofolate ligase: A176_006823.

## Lipoic acid biosynthesis, plants and bacteria, octanoyl-ACP => dihydrolipoyl-E2/H (module M00881, complete in this genome)
1. Octanoyl-[acp] => [Lipoyl-carrier protein E2]-N6-octanoyl-L-lysine. Octanoyl-[acp] + Lipoyl-carrier protein E2 <=> [Lipoyl-carrier protein E2]-N6-octanoyl-L-lysine + Acyl-carrier protein (R12427, EC 2.3.1.181). Catalysed by lipoyl(octanoyl) transferase: A176_002686.
2. [Lipoyl-carrier protein E2]-N6-octanoyl-L-lysine => Enzyme N6-(dihydrolipoyl)lysine. [Lipoyl-carrier protein E2]-N6-octanoyl-L-lysine + [Fe-S] cluster scaffold protein carrying a [4Fe-4S]2+ cluster + 2 S-Adenosyl-L-methionine + 2 Reduced [2Fe-2S] ferredoxin + 8 H+ <=> Enzyme N6-(dihydrolipoyl)lysine + [Fe-S] cluster scaffold protein + 2 Hydrogen sulfide + 4 Fe2+ + 2 L-Methionine + 2 5'-Deoxyadenosine + 2 Oxidized [2Fe-2S] ferredoxin (R12423, EC 2.8.1.8). Catalysed by lipoyl synthase: A176_002683.
3. From the substrate of step 1: Octanoyl-[acp] => [Glycine cleavage system H]-N6-octanoyl-L-lysine. Octanoyl-[acp] + Glycine cleavage system H <=> [Glycine cleavage system H]-N6-octanoyl-L-lysine + Acyl-carrier protein (R12428, EC 2.3.1.181). Catalysed by lipoyl(octanoyl) transferase: A176_002686.
4. [Glycine cleavage system H]-N6-octanoyl-L-lysine => Dihydrolipoylprotein. [Glycine cleavage system H]-N6-octanoyl-L-lysine + [Fe-S] cluster scaffold protein carrying a [4Fe-4S]2+ cluster + 2 S-Adenosyl-L-methionine + 2 Reduced [2Fe-2S] ferredoxin + 8 H+ <=> Dihydrolipoylprotein + [Fe-S] cluster scaffold protein + 2 Hydrogen sulfide + 4 Fe2+ + 2 L-Methionine + 2 5'-Deoxyadenosine + 2 Oxidized [2Fe-2S] ferredoxin (R12424, EC 2.8.1.8). Catalysed by lipoyl synthase: A176_002683.

## Glutathione biosynthesis, glutamate => glutathione (module M00118, complete in this genome)
1. L-Glutamate => gamma-L-Glutamyl-L-cysteine. ATP + L-Glutamate + L-Cysteine <=> ADP + Orthophosphate + gamma-L-Glutamyl-L-cysteine (R00894, EC 6.3.2.2). Catalysed by glutamate---cysteine ligase: A176_001105.
2. gamma-L-Glutamyl-L-cysteine => Glutathione. ATP + gamma-L-Glutamyl-L-cysteine + Glycine <=> ADP + Orthophosphate + Glutathione (R00497, EC 6.3.2.3). Catalysed by glutathione synthase: A176_007002.

## Riboflavin biosynthesis, plants and bacteria, GTP => riboflavin/FMN/FAD (module M00125, partly present)
1. GTP => 2,5-Diamino-6-(5-phospho-D-ribosylamino)pyrimidin-4(3H)-one. GTP + 4 H2O <=> Formate + 2,5-Diamino-6-(5-phospho-D-ribosylamino)pyrimidin-4(3H)-one + 2 Orthophosphate (R00425, EC 3.5.4.25). Catalysed by GTP cyclohydrolase II: A176_002688; 3,4-dihydroxy 2-butanone 4-phosphate synthase / GTP cyclohydrolase II: A176_003520.
2. 2,5-Diamino-6-(5-phospho-D-ribosylamino)pyrimidin-4(3H)-one => 5-Amino-6-(5'-phosphoribosylamino)uracil. 2,5-Diamino-6-(5-phospho-D-ribosylamino)pyrimidin-4(3H)-one + H2O <=> 5-Amino-6-(5'-phosphoribosylamino)uracil + Ammonia (R03459, EC 3.5.4.26). Catalysed by diaminohydroxyphosphoribosylaminopyrimidine deaminase / 5-amino-6-(5-phosphoribosylamino)uracil reductase: A176_002128.
3. 5-Amino-6-(5'-phosphoribosylamino)uracil => 5-Amino-6-(5'-phospho-D-ribitylamino)uracil. 5-Amino-6-(5'-phospho-D-ribitylamino)uracil + NADP+ <=> 5-Amino-6-(5'-phosphoribosylamino)uracil + NADPH + H+ (R03458, EC 1.1.1.193). Catalysed by diaminohydroxyphosphoribosylaminopyrimidine deaminase / 5-amino-6-(5-phosphoribosylamino)uracil reductase: A176_002128.
4. 5-Amino-6-(5'-phospho-D-ribitylamino)uracil => 5-Amino-6-(1-D-ribitylamino)uracil. Reaction R07280.
5. New starting compound: D-Ribulose 5-phosphate => L-3,4-Dihydroxybutan-2-one 4-phosphate. D-Ribulose 5-phosphate <=> L-3,4-Dihydroxybutan-2-one 4-phosphate + Formate (R07281, EC 4.1.99.12). Catalysed by 3,4-dihydroxy 2-butanone 4-phosphate synthase / GTP cyclohydrolase II: A176_003520.
6. 5-Amino-6-(1-D-ribitylamino)uracil + L-3,4-Dihydroxybutan-2-one 4-phosphate => 6,7-Dimethyl-8-(D-ribityl)lumazine. 5-Amino-6-(1-D-ribitylamino)uracil + L-3,4-Dihydroxybutan-2-one 4-phosphate <=> 6,7-Dimethyl-8-(D-ribityl)lumazine + 2 H2O + Orthophosphate (R04457, EC 2.5.1.78). Catalysed by 6,7-dimethyl-8-ribityllumazine synthase: A176_002130.
7. 6,7-Dimethyl-8-(D-ribityl)lumazine => Riboflavin. 2 6,7-Dimethyl-8-(D-ribityl)lumazine <=> Riboflavin + 5-Amino-6-(1-D-ribitylamino)uracil (R00066, EC 2.5.1.9). Catalysed by riboflavin synthase: A176_002129.
8. Riboflavin => FMN. ATP + Riboflavin <=> ADP + FMN (R00549, EC 2.7.1.26). Catalysed by riboflavin kinase / FMN adenylyltransferase: A176_001120.
9. FMN => FAD. ATP + FMN <=> Diphosphate + FAD (R00161, EC 2.7.7.2). Catalysed by riboflavin kinase / FMN adenylyltransferase: A176_001120.

## Menaquinone biosynthesis, chorismate (+ polyprenyl-PP) => menaquinol (module M00116, partly present)
1. Chorismate <=> Isochorismate (R01717, EC 5.4.4.2). Catalysed by menaquinone-specific isochorismate synthase: A176_003384.
2. Isochorismate => 2-Succinyl-5-enolpyruvyl-6-hydroxy-3-cyclohexene-1-carboxylate. Isochorismate + 2-Oxoglutarate <=> 2-Succinyl-5-enolpyruvyl-6-hydroxy-3-cyclohexene-1-carboxylate + CO2 (R08165, EC 2.2.1.9). Catalysed by 2-succinyl-5-enolpyruvyl-6-hydroxy-3-cyclohexene-1-carboxylate synthase: A176_003383.
3. 2-Succinyl-5-enolpyruvyl-6-hydroxy-3-cyclohexene-1-carboxylate => (1R,6R)-6-Hydroxy-2-succinylcyclohexa-2,4-diene-1-carboxylate. 2-Succinyl-5-enolpyruvyl-6-hydroxy-3-cyclohexene-1-carboxylate <=> (1R,6R)-6-Hydroxy-2-succinylcyclohexa-2,4-diene-1-carboxylate + Pyruvate (R08166, EC 4.2.99.20). Catalysed by 2-succinyl-6-hydroxy-2,4-cyclohexadiene-1-carboxylate synthase: A176_003382.
4. (1R,6R)-6-Hydroxy-2-succinylcyclohexa-2,4-diene-1-carboxylate => 2-Succinylbenzoate. 2-Succinylbenzoate + H2O <=> (1R,6R)-6-Hydroxy-2-succinylcyclohexa-2,4-diene-1-carboxylate (R04031, EC 4.2.1.113). Catalysed by o-succinylbenzoate synthase: A176_003380.
5. 2-Succinylbenzoate => 2-Succinylbenzoyl-CoA. ATP + 2-Succinylbenzoate + CoA <=> AMP + Diphosphate + 2-Succinylbenzoyl-CoA (R04030, EC 6.2.1.26). Catalysed by o-succinylbenzoate---CoA ligase: A176_003379.
6. 2-Succinylbenzoyl-CoA => 1,4-Dihydroxy-2-naphthoyl-CoA. 2-Succinylbenzoyl-CoA <=> 1,4-Dihydroxy-2-naphthoyl-CoA + H2O (R07263, EC 4.1.3.36). Catalysed by naphthoate synthase: A176_003858.
7. 1,4-Dihydroxy-2-naphthoyl-CoA => 1,4-Dihydroxy-2-naphthoate. Reaction R07262.
8. 1,4-Dihydroxy-2-naphthoate + all-trans-Polyprenyl diphosphate => Demethylmenaquinol. all-trans-Polyprenyl diphosphate + 1,4-Dihydroxy-2-naphthoate <=> Demethylmenaquinol + Diphosphate + CO2 (R10757, EC 2.5.1.74). Catalysed by 1,4-dihydroxy-2-naphthoate polyprenyltransferase: A176_003381.
9. Demethylmenaquinol => Menaquinol. Demethylmenaquinol + S-Adenosyl-L-methionine <=> Menaquinol + S-Adenosyl-L-homocysteine (R09736, EC 2.1.1.163). Catalysed by demethylmenaquinone methyltransferase / 2-methoxy-6-polyprenyl-1,4-benzoquinol methylase: A176_003386.

## Heme biosynthesis, bacteria, glutamyl-tRNA => coproporphyrin III => heme (module M00926, partly present)
1. L-Glutamyl-tRNA(Glu) => (S)-4-Amino-5-oxopentanoate. Reaction R04109 (A176_004379), as in step 2 of module M00121.
2. (S)-4-Amino-5-oxopentanoate => 5-Aminolevulinate. Reaction R02272 (A176_006597), as in step 3 of module M00121.
3. 5-Aminolevulinate => Porphobilinogen. Reaction R00036 (A176_002797), as in step 4 of module M00121.
4. Porphobilinogen => Hydroxymethylbilane. Reaction R00084 (A176_004378), as in step 5 of module M00121.
5. Hydroxymethylbilane => Uroporphyrinogen III. Reaction R03165 (A176_004377), as in step 6 of module M00121.
6. Uroporphyrinogen III => Coproporphyrinogen III. Reaction R03197 (A176_001536), as in step 7 of module M00121.
7. Coproporphyrinogen III => Coproporphyrin III. Coproporphyrinogen III + 3 Oxygen <=> Coproporphyrin III + 3 Hydrogen peroxide (R04178, EC 1.3.3.15). Catalysed by protoporphyrinogen/coproporphyrinogen III oxidase: A176_005707.
8. Coproporphyrin III => Fe-coproporphyrin III. Fe-coproporphyrin III + 2 H+ <=> Coproporphyrin III + Fe2+ (R11329, EC 4.99.1.9). Catalysed by protoporphyrin/coproporphyrin ferrochelatase: A176_005445.
9. Fe-coproporphyrin III => Heme. Reaction R11522.

## Siroheme biosynthesis, glutamyl-tRNA => siroheme (module M00846, partly present)
1. L-Glutamyl-tRNA(Glu) => (S)-4-Amino-5-oxopentanoate. Reaction R04109 (A176_004379), as in step 2 of module M00121.
2. (S)-4-Amino-5-oxopentanoate => 5-Aminolevulinate. Reaction R02272 (A176_006597), as in step 3 of module M00121.
3. 5-Aminolevulinate => Porphobilinogen. Reaction R00036 (A176_002797), as in step 4 of module M00121.
4. Porphobilinogen => Hydroxymethylbilane. Reaction R00084 (A176_004378), as in step 5 of module M00121.
5. Hydroxymethylbilane => Uroporphyrinogen III. Reaction R03165 (A176_004377), as in step 6 of module M00121.
6. Uroporphyrinogen III => Precorrin 2. 2 S-Adenosyl-L-methionine + Uroporphyrinogen III <=> 2 S-Adenosyl-L-homocysteine + Precorrin 2 (R03194, EC 2.1.1.107). Catalysed by uroporphyrin-III C-methyltransferase: A176_004707.
7. Precorrin 2 => Sirohydrochlorin. Precorrin 2 + NAD+ <=> Sirohydrochlorin + NADH + H+ (R03947, EC 1.3.1.76). Catalysed by precorrin-2 dehydrogenase: A176_004706.
8. Sirohydrochlorin => Siroheme. Reaction R02864.

## NAD biosynthesis, tryptophan => quinolinate => NAD (module M00912, partly present)
1. L-Tryptophan => L-Formylkynurenine. L-Tryptophan + Oxygen <=> L-Formylkynurenine (R00678, EC 1.13.11.11). Catalysed by tryptophan 2,3-dioxygenase: A176_006273, A176_007124.
2. L-Formylkynurenine => L-Kynurenine. Reaction R01959.
3. L-Kynurenine => 3-Hydroxy-L-kynurenine. L-Kynurenine + Oxygen + NADPH + H+ <=> 3-Hydroxy-L-kynurenine + NADP+ + H2O (R01960, EC 1.14.13.9). Catalysed by kynurenine 3-monooxygenase: A176_006063.
4. 3-Hydroxy-L-kynurenine => 3-Hydroxyanthranilate. 3-Hydroxy-L-kynurenine + H2O <=> 3-Hydroxyanthranilate + L-Alanine (R02668, EC 3.7.1.3). Catalysed by kynureninase: A176_006062.
5. 3-Hydroxyanthranilate => 2-Amino-3-carboxymuconate semialdehyde. 3-Hydroxyanthranilate + Oxygen <=> 2-Amino-3-carboxymuconate semialdehyde (R02665, EC 1.13.11.6). Catalysed by 3-hydroxyanthranilate 3,4-dioxygenase: A176_006060.
6. 2-Amino-3-carboxymuconate semialdehyde => Quinolinate. Quinolinate + H2O <=> 2-Amino-3-carboxymuconate semialdehyde (R04293). Non-enzymatic.
7. Quinolinate => Nicotinate D-ribonucleotide. Reaction R03348 (A176_002438), as in step 3 of module M00115.
8. Nicotinate D-ribonucleotide => Deamino-NAD+. Reaction R03005 (A176_002723), as in step 4 of module M00115.
9. Deamino-NAD+ => NAD+. Reaction R00257 (A176_007707), as in step 5 of module M00115.

## De novo pyrimidine biosynthesis, glutamine (+ PRPP) => UMP (module M00051, partly present)
1. L-Glutamine => Carbamoyl phosphate. 2 ATP + L-Glutamine + HCO3- + H2O <=> 2 ADP + Orthophosphate + L-Glutamate + Carbamoyl phosphate (R00575, EC 6.3.5.5). Catalysed by carbamoyl-phosphate synthase large subunit: A176_003557; carbamoyl-phosphate synthase small subunit: A176_003401.
2. Carbamoyl phosphate => N-Carbamoyl-L-aspartate. Carbamoyl phosphate + L-Aspartate <=> Orthophosphate + N-Carbamoyl-L-aspartate (R01397, EC 2.1.3.2). Catalysed by aspartate carbamoyltransferase catalytic subunit: A176_003403.
3. N-Carbamoyl-L-aspartate => (S)-Dihydroorotate. (S)-Dihydroorotate + H2O <=> N-Carbamoyl-L-aspartate (R01993, EC 3.5.2.3). Catalysed by dihydroorotase: A176_003402.
4. (S)-Dihydroorotate => Orotate. (S)-Dihydroorotate + Quinone <=> Orotate + Hydroquinone (R01868, EC 1.3.5.2). Catalysed by dihydroorotate dehydrogenase: A176_003980.
5. Orotate + 5-Phospho-alpha-D-ribose 1-diphosphate => Orotidine 5'-phosphate. Orotidine 5'-phosphate + Diphosphate <=> Orotate + 5-Phospho-alpha-D-ribose 1-diphosphate (R01870, EC 2.4.2.10). Catalysed by orotate phosphoribosyltransferase: A176_002266.
6. Orotidine 5'-phosphate => UMP. Orotidine 5'-phosphate <=> UMP + CO2 (R00965, EC 4.1.1.23). Catalysed by orotidine-5'-phosphate decarboxylase: A176_000986.

## Pimeloyl-ACP biosynthesis, BioC-BioH pathway, malonyl-ACP => pimeloyl-ACP (module M00572, partly present)
1. Malonyl-[acyl-carrier protein] => Malonyl-[acp] methyl ester. Reaction R09543.
2. Malonyl-[acp] methyl ester => 3-Ketoglutaryl-[acp] methyl ester. Malonyl-[acp] methyl ester + Malonyl-[acyl-carrier protein] <=> 3-Ketoglutaryl-[acp] methyl ester + CO2 + Acyl-carrier protein (R10115, EC 2.3.1.179, 2.3.1.41). Catalysed by 3-oxoacyl-[acyl-carrier-protein] synthase I: A176_001625, A176_004149, A176_007271, A176_007403; 3-oxoacyl-[acyl-carrier-protein] synthase II: A176_000488, A176_000489, A176_000493, A176_000494, A176_001035, A176_001932, A176_002124, A176_002588, A176_004236.
3. 3-Ketoglutaryl-[acp] methyl ester => 3-Hydroxyglutaryl-[acp] methyl ester. 3-Ketoglutaryl-[acp] methyl ester + NADPH + H+ <=> 3-Hydroxyglutaryl-[acp] methyl ester + NADP+ (R10116, EC 1.1.1.100). Catalysed by 3-oxoacyl-[acyl-carrier protein] reductase: A176_000490, A176_000491, A176_002122, A176_002532, A176_006064, A176_006784, A176_007296.
4. 3-Hydroxyglutaryl-[acp] methyl ester => Enoylglutaryl-[acp] methyl ester. 3-Hydroxyglutaryl-[acp] methyl ester <=> Enoylglutaryl-[acp] methyl ester + H2O (R10117, EC 4.2.1.59). Catalysed by 3-hydroxyacyl-[acyl-carrier-protein] dehydratase: A176_000492, A176_000496, A176_002167, A176_004235.
5. Enoylglutaryl-[acp] methyl ester => Glutaryl-[acp] methyl ester. Reaction R10118.
6. Glutaryl-[acp] methyl ester => 3-Ketopimeloyl-[acp] methyl ester. Glutaryl-[acp] methyl ester + Malonyl-[acyl-carrier protein] <=> 3-Ketopimeloyl-[acp] methyl ester + CO2 + Acyl-carrier protein (R10119, EC 2.3.1.179, 2.3.1.41). Catalysed by 3-oxoacyl-[acyl-carrier-protein] synthase I: A176_001625, A176_004149, A176_007271, A176_007403; 3-oxoacyl-[acyl-carrier-protein] synthase II: A176_000488, A176_000489, A176_000493, A176_000494, A176_001035, A176_001932, A176_002124, A176_002588, A176_004236.
7. 3-Ketopimeloyl-[acp] methyl ester => 3-Hydroxypimeloyl-[acp] methyl ester. 3-Ketopimeloyl-[acp] methyl ester + NADPH + H+ <=> 3-Hydroxypimeloyl-[acp] methyl ester + NADP+ (R10120, EC 1.1.1.100). Catalysed by 3-oxoacyl-[acyl-carrier protein] reductase: A176_000490, A176_000491, A176_002122, A176_002532, A176_006064, A176_006784, A176_007296.
8. 3-Hydroxypimeloyl-[acp] methyl ester => Enoylpimeloyl-[acp] methyl ester. 3-Hydroxypimeloyl-[acp] methyl ester <=> Enoylpimeloyl-[acp] methyl ester + H2O (R10121, EC 4.2.1.59). Catalysed by 3-hydroxyacyl-[acyl-carrier-protein] dehydratase: A176_000492, A176_000496, A176_002167, A176_004235.
9. Enoylpimeloyl-[acp] methyl ester => Pimeloyl-[acyl-carrier protein] methyl ester. Reaction R10122.
10. Pimeloyl-[acyl-carrier protein] methyl ester => Pimeloyl-[acyl-carrier protein]. Reaction R09725.

## Thiamine biosynthesis, prokaryotes, AIR (+ DXP/glycine) => TMP/TPP (module M00895, partly present)
1. Sulfur-carrier protein => Adenylyl-[sulfur-carrier protein]. Reaction R07459.
2. Adenylyl-[sulfur-carrier protein] => Thiocarboxy-[sulfur-carrier protein]. Reaction R07461.
3. New starting compound: Glycine => Iminoglycine. Glycine + Oxygen <=> Iminoglycine + Hydrogen peroxide (R07463, EC 1.4.3.19). Catalysed by glycine oxidase: A176_001492, A176_002347, A176_002669.
4. 1-Deoxy-D-xylulose 5-phosphate + Iminoglycine + Thiocarboxy-[sulfur-carrier protein] => 2-[(2R,5Z)-2-Carboxy-4-methylthiazol-5(2H)-ylidene]ethyl phosphate. 1-Deoxy-D-xylulose 5-phosphate + Iminoglycine + Thiocarboxy-[sulfur-carrier protein] <=> 2-[(2R,5Z)-2-Carboxy-4-methylthiazol-5(2H)-ylidene]ethyl phosphate + Sulfur-carrier protein + 2 H2O (R10247, EC 2.8.1.10). Catalysed by thiazole synthase: A176_003683.
5. 2-[(2R,5Z)-2-Carboxy-4-methylthiazol-5(2H)-ylidene]ethyl phosphate => 2-(2-Carboxy-4-methylthiazol-5-yl)ethyl phosphate. Reaction R09977.
6. New starting compound: Aminoimidazole ribotide => 4-Amino-2-methyl-5-(phosphooxymethyl)pyrimidine. Aminoimidazole ribotide + S-Adenosyl-L-methionine <=> 4-Amino-2-methyl-5-(phosphooxymethyl)pyrimidine + 5'-Deoxyadenosine + L-Methionine + Formate + CO (R03472, EC 4.1.99.17). Catalysed by phosphomethylpyrimidine synthase: A176_002665.
7. 4-Amino-2-methyl-5-(phosphooxymethyl)pyrimidine => 4-Amino-5-hydroxymethyl-2-methylpyrimidine diphosphate. ATP + 4-Amino-2-methyl-5-(phosphooxymethyl)pyrimidine <=> ADP + 4-Amino-5-hydroxymethyl-2-methylpyrimidine diphosphate (R04509, EC 2.7.4.7). Catalysed by hydroxymethylpyrimidine/phosphomethylpyrimidine kinase: A176_001801, A176_004763.
8. 4-Amino-5-hydroxymethyl-2-methylpyrimidine diphosphate + 2-(2-Carboxy-4-methylthiazol-5-yl)ethyl phosphate => Thiamin monophosphate. 4-Amino-5-hydroxymethyl-2-methylpyrimidine diphosphate + 2-(2-Carboxy-4-methylthiazol-5-yl)ethyl phosphate <=> Thiamin monophosphate + Diphosphate + CO2 (R10712, EC 2.5.1.3). Catalysed by thiamine-phosphate pyrophosphorylase: A176_001799, A176_003684.
9. Thiamin monophosphate => Thiamin diphosphate. ATP + Thiamin monophosphate <=> ADP + Thiamin diphosphate (R00617, EC 2.7.4.16). Catalysed by thiamine-monophosphate kinase: A176_000192.

## Pyridoxal phosphate biosynthesis, erythrose-4P => pyridoxal-P (module M00124, partly present)
1. D-Erythrose 4-phosphate <=> 4-Phospho-D-erythronate. Reaction R01825.
2. 4-Phospho-D-erythronate <=> 2-Oxo-3-hydroxy-4-phosphobutanoate. Reaction R04210.
3. 2-Oxo-3-hydroxy-4-phosphobutanoate <=> O-Phospho-4-hydroxy-L-threonine. O-Phospho-4-hydroxy-L-threonine + 2-Oxoglutarate <=> 2-Oxo-3-hydroxy-4-phosphobutanoate + L-Glutamate (R05085, EC 2.6.1.52). Catalysed by phosphoserine aminotransferase: A176_001944.
4. O-Phospho-4-hydroxy-L-threonine => 2-Amino-3-oxo-4-phosphonooxybutyrate. O-Phospho-4-hydroxy-L-threonine + NAD+ <=> 2-Amino-3-oxo-4-phosphonooxybutyrate + NADH + H+ (R05681, EC 1.1.1.262). Catalysed by 4-hydroxythreonine-4-phosphate dehydrogenase: A176_006526.
5. 2-Amino-3-oxo-4-phosphonooxybutyrate => 3-Amino-2-oxopropyl phosphate. 2-Amino-3-oxo-4-phosphonooxybutyrate <=> 3-Amino-2-oxopropyl phosphate + CO2 (R07406, EC 1.1.1.262). Catalysed by 4-hydroxythreonine-4-phosphate dehydrogenase: A176_006526.
6. 3-Amino-2-oxopropyl phosphate => Pyridoxine phosphate. 3-Amino-2-oxopropyl phosphate + 1-Deoxy-D-xylulose 5-phosphate <=> Pyridoxine phosphate + Orthophosphate + 2 H2O (R05838, EC 2.6.99.2). Catalysed by pyridoxine 5-phosphate synthase: A176_002552.
7. Pyridoxine phosphate => Pyridoxal phosphate. Pyridoxine phosphate + Oxygen <=> Hydrogen peroxide + Pyridoxal phosphate (R00278, EC 1.4.3.5). Catalysed by pyridoxamine 5'-phosphate oxidase: A176_005705.

## Further reactions
  2-Methoxy-6-all-trans-polyprenyl-1,4-benzoquinol => 5-Methoxy-2-methyl-3-(all-trans-polyprenyl)benzene-1,4-diol. S-Adenosyl-L-methionine + 2-Methoxy-6-all-trans-polyprenyl-1,4-benzoquinol <=> S-Adenosyl-L-homocysteine + 5-Methoxy-2-methyl-3-(all-trans-polyprenyl)benzene-1,4-diol (R09737, EC 2.1.1.201). Catalysed by demethylmenaquinone methyltransferase / 2-methoxy-6-polyprenyl-1,4-benzoquinol methylase: A176_003386.
  Cob(II)yrinate a,c diamide => Adenosyl cobyrinate a,c diamide. 2 ATP + 2 Cob(II)yrinate a,c diamide + [Reduced NADPH---hemoprotein reductase] <=> 2 Triphosphate + 2 Adenosyl cobyrinate a,c diamide + [Oxidized NADPH---hemoprotein reductase] (R12184, EC 2.5.1.17). Catalysed by cob(I)alamin adenosyltransferase: A176_000954.
  D-Fructose 6-phosphate => D-Mannose 6-phosphate. D-Mannose 6-phosphate <=> D-Fructose 6-phosphate (R00772, EC 5.3.1.8). Catalysed by mannose-6-phosphate isomerase: A176_003411.
  D-Mannose 1-phosphate => GDP-mannose. GTP + D-Mannose 1-phosphate <=> Diphosphate + GDP-mannose (R00885, EC 2.7.7.13). Catalysed by mannose-1-phosphate guanylyltransferase: A176_004955.
  6-(Hydroxymethyl)-7,8-dihydropterin => Dihydropteroate. 6-(Hydroxymethyl)-7,8-dihydropterin + 4-Aminobenzoate <=> Dihydropteroate + H2O (R03066, EC 2.5.1.15). Catalysed by dihydropteroate synthase: A176_002550.
  6-Hydroxymethyl-7,8-dihydropterin diphosphate => Dihydropteroate. 6-Hydroxymethyl-7,8-dihydropterin diphosphate + 4-Aminobenzoate <=> Diphosphate + Dihydropteroate (R03067, EC 2.5.1.15). Catalysed by dihydropteroate synthase: A176_002550.
  Dihydropteroate => Dihydrofolate. ATP + Dihydropteroate + L-Glutamate <=> ADP + Orthophosphate + Dihydrofolate (R02237, EC 6.3.2.12, 6.3.2.17). Catalysed by dihydrofolate synthase / folylpolyglutamate synthase: A176_004323.
  Dihydrofolate <=> Tetrahydrofolate. Tetrahydrofolate + NAD+ <=> Dihydrofolate + NADH + H+ (R00936, EC 1.5.1.3). Catalysed by dihydrofolate reductase: A176_000952.
  Dihydrofolate <=> Tetrahydrofolate. Tetrahydrofolate + NADP+ <=> Dihydrofolate + NADPH + H+ (R00939, EC 1.5.1.3). Catalysed by dihydrofolate reductase: A176_000952.
  D-Glucose 1-phosphate => UDP-glucose. UTP + D-Glucose 1-phosphate <=> Diphosphate + UDP-glucose (R00289, EC 2.7.7.9). Catalysed by UTP--glucose-1-phosphate uridylyltransferase: A176_005558.
  UDP-glucose => UDP-glucuronate. UDP-glucose + H2O + 2 NAD+ <=> UDP-glucuronate + 2 NADH + 2 H+ (R00286, EC 1.1.1.22). Catalysed by UDPglucose 6-dehydrogenase: A176_005920.
  3-Aminopropanal => beta-Alanine. 3-Aminopropanal + NAD+ + H2O <=> beta-Alanine + NADH + H+ (R00904, EC 1.2.1.3). Catalysed by aldehyde dehydrogenase (NAD+): A176_006381, A176_006382.
  8-Amino-7-(carboxyamino)nonanoate => Dethiobiotin. 8-Amino-7-(carboxyamino)nonanoate + ATP <=> Dethiobiotin + ADP + Orthophosphate (R12934, EC 6.3.3.3). Catalysed by dethiobiotin synthetase: A176_005733.
  7,8-Dihydroneopterin 3'-triphosphate => 7,8-Dihydroneopterin. 7,8-Dihydroneopterin 3'-triphosphate + 3 H2O <=> 7,8-Dihydroneopterin + 3 Orthophosphate (R04620, EC 3.1.3.1). Catalysed by alkaline phosphatase D: A176_005609.
  4-Amino-4-deoxychorismate => 4-Aminobenzoate. 4-Amino-4-deoxychorismate <=> 4-Aminobenzoate + Pyruvate (R05553, EC 4.1.3.38). Catalysed by 4-amino-4-deoxychorismate lyase: A176_005394.
  Phylloquinone => Phylloquinol. Phylloquinone + NADH + H+ <=> Phylloquinol + NAD+ (R03816, EC 1.6.5.2). Catalysed by NAD(P)H dehydrogenase (quinone): A176_001785.
  Heme => Heme O. Heme + H2O + trans,trans-Farnesyl diphosphate <=> Heme O + Diphosphate (R07411, EC 2.5.1.141). Catalysed by heme o synthase: A176_001593.
  Heme O => Heme A. Heme O + H2O + 2 Acceptor <=> Heme A + 2 Reduced acceptor (R07412, EC 1.17.99.9). Catalysed by heme a synthase: A176_006416.
  GTP => 7,8-Dihydroneopterin 3'-triphosphate. GTP + H2O <=> 7,8-Dihydroneopterin 3'-triphosphate + Formate (R00424, EC 3.5.4.16). Catalysed by GTP cyclohydrolase IA: A176_004058.
  7,8-Dihydroneopterin 3'-triphosphate => 6-Pyruvoyltetrahydropterin. 7,8-Dihydroneopterin 3'-triphosphate <=> 6-Pyruvoyltetrahydropterin + Triphosphate (R04286, EC 4.2.3.12). Catalysed by 6-pyruvoyltetrahydropterin/6-carboxytetrahydropterin synthase: A176_007686.
  4-Methyl-5-(2-phosphooxyethyl)thiazole + 4-Amino-5-hydroxymethyl-2-methylpyrimidine diphosphate => Thiamin monophosphate. 4-Amino-5-hydroxymethyl-2-methylpyrimidine diphosphate + 4-Methyl-5-(2-phosphooxyethyl)thiazole <=> Diphosphate + Thiamin monophosphate (R03223, EC 2.5.1.3). Catalysed by thiamine-phosphate pyrophosphorylase: A176_001799, A176_003684.
  Menaquinone => Menaquinol. Menaquinone + H+ + NADH <=> Menaquinol + NAD+ (R02964, EC 1.6.5.2). Catalysed by NAD(P)H dehydrogenase (quinone): A176_001785.
  NAD+ => NADP+. ATP + NAD+ <=> ADP + NADP+ (R00104, EC 2.7.1.23). Catalysed by NAD+ kinase: A176_001548.
  Dihydrofolate <=> Folate. Dihydrofolate + NAD+ <=> Folate + NADH + H+ (R02235, EC 1.5.1.3). Catalysed by dihydrofolate reductase: A176_000952.
  Folate => Tetrahydrofolate. Tetrahydrofolate + 2 NAD+ <=> Folate + 2 NADH + 2 H+ (R00937, EC 1.5.1.3). Catalysed by dihydrofolate reductase: A176_000952.
  Tetrahydrofolate <=> THF-L-glutamate. ATP + Tetrahydrofolate + L-Glutamate <=> ADP + Orthophosphate + THF-L-glutamate (R00942, EC 6.3.2.17). Catalysed by dihydrofolate synthase / folylpolyglutamate synthase: A176_004323.
  Folate => Tetrahydrofolate. Tetrahydrofolate + 2 NADP+ <=> Folate + 2 NADPH + 2 H+ (R00940, EC 1.5.1.3). Catalysed by dihydrofolate reductase: A176_000952.
  Dihydrofolate <=> Folate. Dihydrofolate + NADP+ <=> Folate + NADPH + H+ (R02236, EC 1.5.1.3). Catalysed by dihydrofolate reductase: A176_000952.
  UDP-glucuronate <=> UDP-D-galacturonate (R01385, EC 5.1.3.6). Catalysed by UDP-glucuronate 4-epimerase: A176_002926.
  4-Amino-5-hydroxymethyl-2-methylpyrimidine => 4-Amino-2-methyl-5-(phosphooxymethyl)pyrimidine. ATP + 4-Amino-5-hydroxymethyl-2-methylpyrimidine <=> ADP + 4-Amino-2-methyl-5-(phosphooxymethyl)pyrimidine (R03471, EC 2.7.1.49). Catalysed by hydroxymethylpyrimidine/phosphomethylpyrimidine kinase: A176_001801, A176_004763.
  Enzyme N6-(dihydrolipoyl)lysine <=> Enzyme N6-(lipoyl)lysine. Enzyme N6-(dihydrolipoyl)lysine + NAD+ <=> Enzyme N6-(lipoyl)lysine + NADH + H+ (R07618, EC 1.8.1.4). Catalysed by dihydrolipoyl dehydrogenase: A176_002681.
  L-Methionine => S-Adenosyl-L-methionine. Orthophosphate + Diphosphate + S-Adenosyl-L-methionine <=> ATP + L-Methionine + H2O (R00177, EC 2.5.1.6). Catalysed by S-adenosylmethionine synthetase: A176_000364.
  Nicotinate => Nicotinate D-ribonucleotide. Nicotinate D-ribonucleotide + Diphosphate + ADP + Orthophosphate <=> Nicotinate + 5-Phospho-alpha-D-ribose 1-diphosphate + ATP + H2O + H+ (R01724, EC 6.3.4.21). Catalysed by nicotinate phosphoribosyltransferase: A176_001366, A176_007369.
  Cob(I)alamin => Cobamide coenzyme. ATP + Cob(I)alamin <=> Triphosphate + Cobamide coenzyme (R01492, EC 2.5.1.17). Catalysed by cob(I)alamin adenosyltransferase: A176_000954.
  Biopterin => Tetrahydrobiopterin. Tetrahydrobiopterin + 2 NADP+ <=> Biopterin + 2 NADPH + 2 H+ (R01812, EC 1.5.1.33). Catalysed by pteridine reductase: A176_007677.
  3-(4-Hydroxyphenyl)pyruvate => Homogentisate. 3-(4-Hydroxyphenyl)pyruvate + Oxygen <=> Homogentisate + CO2 (R02521, EC 1.13.11.27). Catalysed by 4-hydroxyphenylpyruvate dioxygenase: A176_004249.
  L-Cysteine => [Enzyme]-S-sulfanylcysteine. [Enzyme]-cysteine + L-Cysteine <=> [Enzyme]-S-sulfanylcysteine + L-Alanine (R07460, EC 2.8.1.7). Catalysed by cysteine desulfurase: A176_001887, A176_004027, A176_004884.
  Biopterin => 7,8-Dihydrobiopterin. 7,8-Dihydrobiopterin + NADP+ <=> Biopterin + NADPH + H+ (R12644, EC 1.5.1.33). Catalysed by pteridine reductase: A176_007677.
  7,8-Dihydrobiopterin => Tetrahydrobiopterin. Tetrahydrobiopterin + NADP+ <=> 7,8-Dihydrobiopterin + NADPH + H+ (R11765, EC 1.5.1.3, 1.5.1.33). Catalysed by dihydrofolate reductase: A176_000952; pteridine reductase: A176_007677.
  THF-polyglutamate <=> THF-polyglutamate. ATP + THF-polyglutamate(n) + L-Glutamate <=> ADP + Orthophosphate + THF-polyglutamate(n+1) (R04241, EC 6.3.2.17). Catalysed by dihydrofolate synthase / folylpolyglutamate synthase: A176_004323.

## Other genes on the map
  A176_000971: 2-amino-4-hydroxy-6-hydroxymethyldihydropteridine pyrophosphokinase [K00950; EC 2.7.6.3]

## Modules complete in this genome
  Adenine ribonucleotide biosynthesis, IMP => ADP,ATP (M00049)
  Pyrimidine ribonucleotide biosynthesis, UMP => UDP/UTP,CDP/CTP (M00052)
  C1-unit interconversion, prokaryotes (M00140)
  NAD biosynthesis, aspartate => quinolinate => NAD (M00115)
  Glutathione biosynthesis, glutamate => glutathione (M00118)
  Pantothenate biosynthesis, valine/L-aspartate => pantothenate (M00119)
  Coenzyme A biosynthesis, pantothenate => CoA (M00120)
  Heme biosynthesis, plants and bacteria, glutamate => heme (M00121)
  Biotin biosynthesis, pimeloyl-ACP/CoA => biotin (M00123)
  Lipoic acid biosynthesis, plants and bacteria, octanoyl-ACP => dihydrolipoyl-E2/H (M00881)
  Molybdenum cofactor biosynthesis, GTP => molybdenum cofactor (M00880)
